thymine degradation in an organism or community that the file does not name
Subsystem of GCA_006742065.1 (dienerlab/2026_strain_course), a genome-scale metabolic model of an organism or community that the file does not name. It holds 11 reactions and 7 genes.

1. 5,6-Dihydrouracil:NADP+ oxidoreductase, EC 1.3.1.2
   NADP + Hydrouracil <-> H+ + NADPH + Uracil  (cytosol)
   Genes: AP019716_1_2730

2. 5,6-Dihydrothymine:NADP+ oxidoreductase, EC 1.3.1.2
   NADP + Dihydrothymine <-> H+ + NADPH + Thymine  (cytosol)
   Genes: AP019716_1_2730

3. 5,6-Dihydrouracil amidohydrolase, EC 3.5.2.2
   H2O + Hydrouracil -> H+ + 3-Ureidopropanoate  (cytosol)
   Genes: AP019717_1_557

4. N-Carbamoyl-beta-alanine amidohydrolase, EC 3.5.1.6
   H2O + 2 H+ + 3-Ureidopropanoate -> CO2 + NH3 + beta-Alanine  (cytosol)
   Genes: AP019716_1_2353 or AP019717_1_247 or AP019717_1_552 or AP019717_1_620 or AP019717_1_623

5. 5,6-Dihydrothymine amidohydrolase, EC 3.5.2.2
   H2O + Dihydrothymine <-> H+ + 3-Ureidoisobutyrate  (cytosol)
   Genes: AP019717_1_557

6. 3-Ureidoisobutyrate amidohydrolase, EC 3.5.1.6
   H2O + 2 H+ + 3-Ureidoisobutyrate -> CO2 + NH3 + 3-Aminoisobutanoate  (cytosol)
   Genes: AP019716_1_2353 or AP019717_1_247 or AP019717_1_552 or AP019717_1_620 or AP019717_1_623

7. 3-Ureidoisobutyrate amidohydrolase, EC 3.5.1.6
   H2O + 2 H+ + 3-Ureidoisobutyrate -> CO2 + NH3 + D-3-Amino-isobutanoate  (cytosol)
   Genes: AP019716_1_2353 or AP019717_1_247 or AP019717_1_552 or AP019717_1_620 or AP019717_1_623

8. 3-Ureidoisobutyrate amidohydrolase, EC 3.5.1.6
   H2O + 2 H+ + 3-Ureidoisobutyrate -> CO2 + NH3 + L-3-Amino-isobutyrate  (cytosol)
   Genes: AP019716_1_2353 or AP019717_1_247 or AP019717_1_552 or AP019717_1_620 or AP019717_1_623

9. 5,6-dihydro-5-fluorouracil:NADP+ 5-oxidoreductase, EC 1.3.1.2
   H+ + NADPH + 5-FU <-> NADP + 5-Fluorodihydrouracil  (cytosol)
   Genes: AP019716_1_2730

10. 5,6-dihydro-5-fluorouracil amidohydrolase, EC 3.5.2.2
   H2O + 5-Fluorodihydrouracil <-> H+ + 2-Fluoro-3-ureidopropionic acid  (cytosol)
   Genes: AP019717_1_557

11. alpha-fluoro-beta-ureidopropionic acid amidohydrolase, EC 3.5.1.6
   H2O + 2 H+ + 2-Fluoro-3-ureidopropionic acid -> CO2 + NH3 + alpha-Fluoro-beta-alanine  (cytosol)
   Genes: AP019716_1_2353 or AP019717_1_247 or AP019717_1_552 or AP019717_1_620 or AP019717_1_623

Genes: AP019716_1_2353, AP019717_1_247, AP019717_1_552, AP019717_1_620, AP019717_1_623, AP019716_1_2730, AP019717_1_557